blankName (saracardoso/Metabolic_Models): Fructose and mannose metabolism
Organism: Homo sapiens
17 reactions and 27 genes.

- ATP + glyceraldehyde -> ADP + GAP + H+ in the cytosol. MAR00454 (EC 2.7.1.28), no gene assigned. PMID 12125098. KEGG R01059; MetaNetX MNXR104940. Closed in the default model.
- D-glucitol + NAD+ <-> fructose + H+ + NADH in the cytosol. MAR04315 (EC 1.1.1.14), encoded by SORD. KEGG R00875; MetaNetX MNXR104283.
- ATP + fructose -> ADP + fructose-6-phosphate + H+ in the cytosol. MAR04319 (EC 2.7.1.1), encoded by HKDC1 or HK1 or HK2 or HK3. PMID 16906315, 7061426, 7150652, 8717435. KEGG R00760; MetaNetX MNXR100614. Closed in the default model.
- ATP + fructose-6-phosphate -> ADP + fructose-2,6-bisphosphate + H+ in the cytosol. MAR04297 (EC 2.7.1.105), encoded by PFKFB4 or PFKFB2 or PFKFB1 or PFKFB3. PMID 7506254, 7688733. KEGG R00757; MetaNetX MNXR102508.
- fructose-2,6-bisphosphate + H2O -> fructose-6-phosphate + Pi in the cytosol. MAR04706 (EC 3.1.3.46, 3.1.3.11), encoded by TIGAR or DLX4 or PFKFB4 or PFKFB2 or PFKFB1 or PFKFB3. PMID 11245921, 12379646, 15170386, 15581487, 16316985, 2837207. KEGG R00763; MetaNetX MNXR106671, MNXR99466.
- fructose-6-phosphate <-> mannose-6-phosphate in the cytosol. MAR04383 (EC 5.3.1.8), encoded by MPI. PMID 10571009, 12231825, 15033941, 2085314, 7702210, 8381960. KEGG R00772; MetaNetX MNXR101382, MNXR106679.
- mannose-6-phosphate -> mannose-1-phosphate in the cytosol. MAR04385 (EC 5.4.2.8), encoded by POLR3H or PMM1 or PMM2. PMID 10593562, 12889654, 15361947. KEGG R01818; MetaNetX MNXR101729.
- GDP + H+ + mannose-1-phosphate -> GDP-mannose + Pi in the cytosol. MAR04386 (EC 2.7.7.22, 2.7.7.13), encoded by GMPPA or RNF123 or GMPPB or AMIGO3. PMID 13876695. KEGG R00883; MetaNetX MNXR101376.
- GDP-mannose -> GDP-4-dehydro-6-deoxy-D-mannose + H2O in the cytosol. MAR04399 (EC 4.2.1.47), encoded by GMDS. PMID 9893952. KEGG R00888; MetaNetX MNXR100377.
- GDP-4-dehydro-6-deoxy-D-mannose + H+ + NADH -> GDP-L-fucose + NAD+ in the cytosol. MAR04400 (EC 1.1.1.271), encoded by GFUS. PMID 10410995, 2428310, 9603974. KEGG R05692; MetaNetX MNXR100108, MNXR105384.
- GDP-L-fucose + PPi <-> GTP + H+ + L-fucose-1-phosphate in the cytosol. MAR04401 (EC 2.7.7.30), encoded by TNNI3K or FPGT or FPGT-TNNI3K. PMID 5646162, 6251080. KEGG R01951; MetaNetX MNXR99061.
- 6-deoxy-L-galactose + ATP <-> ADP + H+ + L-fucose-1-phosphate in the cytosol. MAR04402 (EC 2.7.1.52), encoded by FCSK. PMID 12056818, 12413479. KEGG R03161; MetaNetX MNXR107992, MNXR99595.
- GDP-4-dehydro-6-deoxy-D-mannose + H+ + NADPH -> GDP-L-fucose + NADP+ in the cytosol. MAR08768 (EC 1.1.1.271), encoded by GFUS. KEGG R05692; MetaNetX MNXR100108.
- GTP + H+ + mannose-1-phosphate -> GDP-mannose + PPi in the cytosol. MAR04387 (EC 2.7.7.13), encoded by GMPPA or GMPPB or AMIGO3. PMID 10025667, 8549746, 9451026. KEGG R00885; MetaNetX MNXR101375.
- D-glucitol + NADP+ <-> glucose + H+ + NADPH in the cytosol. MAR04316 (EC 1.1.1.21), encoded by AKR1B1 or AKR1B10. KEGG R01787; MetaNetX MNXR104287.
- D-glucitol + NAD+ <-> glucose + H+ + NADH in the cytosol. Aldehyde Reductase (EC 1.1.1.21), no gene assigned. PMID 9537432. MetaNetX MNXR103511.
- ATP + mannose -> ADP + H+ + mannose-6-phosphate in the cytosol. MAR04490 (EC 2.7.1.1), encoded by HKDC1 or HK1 or HK2 or HK3. PMID 16906315, 7061426, 7150652, 8717435. KEGG R01326; MetaNetX MNXR95795. Closed in the default model.